Valine, leucine, and isoleucine metabolism in Bacteroides sp.
Subsystem of Bacteroides sp. 2_1_22 (cgj-tang/MAMBO_MCMC_run), a genome-scale metabolic model of Bacteroides sp.. It holds 24 reactions and 13 genes.
The model file names no subsystems; reactions are grouped by the subsystem or pathway that their identifiers have in BiGG, VMH, KEGG or MetaCyc, so a group may be only a fragment of its pathway.

1. dihydroxy-acid dehydratase (2,3-dihydroxy-3-methylbutanoate), EC 4.2.1.9
   (R)-2,3-Dihydroxy-3-methylbutanoate -> 3-methyl-2-oxobutanoate + H2O  (cytosol)
   Genes: 469588.3.peg.1541

2. 3-methyl-2-oxobutanoate synthase, EC 2.3.3.13, 4.1.3.12
   3-Carboxy-3-hydroxy-4-methylpentanoate + CoA + H+ <-> 3-methyl-2-oxobutanoate + Acetyl-CoA + H2O  (cytosol)
   Genes: 469588.3.peg.4195

3. valine transaminase, EC 2.6.1.42
   2-Oxoglutarate + L-valine <-> 3-methyl-2-oxobutanoate + L-glutamate(1-)  (cytosol)
   Genes: 469588.3.peg.3115

4. isoleucine transaminase, EC 2.6.1.42
   2-Oxoglutarate + L-isoleucine <-> 3-methyl-2-oxopentanoate + L-glutamate(1-)  (cytosol)
   Genes: 469588.3.peg.3115

5. leucine transaminase, EC 2.6.1.6
   2-Oxoglutarate + L-leucine <-> 4-methyl-2-oxopentanoate + L-glutamate(1-)  (cytosol)
   Genes: 469588.3.peg.3115

6. citramalate synthase
   Acetyl-CoA + H2O + pyruvate -> (R)-2-Methylmalate + CoA + H+  (cytosol)
   Genes: 469588.3.peg.4198

7. (R)-2-methylmalate dehydratase
   (R)-2-Methylmalate <-> 2-Methylmaleate + H2O  (cytosol)

8. 3-isopropylmalate/(R)-2-methylmalate dehydratase
   2-Methylmaleate + H2O <-> D-erythro-3-Methylmalate  (cytosol)

9. 3-isopropylmalate dehydrogenase (EC 1.1.1.85)
   3-Carboxy-2-hydroxy-4-methylpentanoate + NAD+ <-> 3-Carboxy-4-methyl-2-oxopentanoate + H+ + NADH  (cytosol)
   Genes: 469588.3.peg.4199

10. 2-Oxo-4-methyl-3-carboxypentanoate decarboxylation, EC 1.1.1.85
   3-Carboxy-4-methyl-2-oxopentanoate + H+ -> 4-methyl-2-oxopentanoate + CO2  (cytosol)

11. 3-isopropylmalate dehydratase, EC 4.2.1.33
   3-Carboxy-2-hydroxy-4-methylpentanoate <-> 2-Isopropylmaleate + H2O  (cytosol)
   Genes: 469588.3.peg.4196 and 469588.3.peg.4197

12. 2-isopropylmalate hydratase, EC 4.2.1.33
   2-Isopropylmaleate + H2O <-> 3-Carboxy-3-hydroxy-4-methylpentanoate  (cytosol)
   Genes: 0000000.0.peg.4196 and 0000000.0.peg.4197

13. ketol-acid reductoisomerase (2,3-dihydroxy-3-methylbutanoate), EC 1.1.1.86
   (R)-2,3-Dihydroxy-3-methylbutanoate + NADP+ <-> (S)-2-Acetolactate + H+ + NADPH  (cytosol)
   Genes: 469588.3.peg.1545

14. (S)-2-Acetolactate isomerase, EC 5.4.99.3, 1.1.1.86
   (S)-2-Acetolactate <-> 2-Oxo-3-hydroxyisovalerate  (cytosol)
   Genes: 0000000.0.peg.1545

15. ketol-acid reductoisomerase (2,3-dihydroxy-3-methylbutanoate), EC 1.1.1.86
   (R)-2,3-Dihydroxy-3-methylbutanoate + NADP+ <-> 2-Oxo-3-hydroxyisovalerate + H+ + NADPH  (cytosol)
   Genes: 469588.3.peg.1545

16. Leucine oxidation by gut bacteria
   2 H2O + 3 L-leucine -> CO2 + 2 Isocaproate + Isovalerate, 3-Methylbutanoate + 3 Ammonium  (cytosol)

17. L-threonine deaminase, EC 4.3.1.19
   L-threonine -> 2-Oxobutanoate + Ammonium  (cytosol)

18. (S)-2-Aceto-2-hydroxybutanoate pyruvate-lyase (carboxylating), EC 2.2.1.6
   2-Oxobutanoate + Hydroxy ethyl Thiamin diphosphate <-> (S)-2-Aceto-2-hydroxybutanoate + Thiamine diphosphate  (cytosol)
   Genes: 469588.3.peg.1542 and 469588.3.peg.1543

19. (S)-2-Aceto-2-hydroxybutanoate isomerase, EC 1.1.1.86, 5.4.99.3
   (S)-2-Aceto-2-hydroxybutanoate <-> (R)-3-Hydroxy-3-methyl-2-oxopentanoate  (cytosol)
   Genes: 0000000.0.peg.1545

20. (R)-2,3-Dihydroxy-3-methylpentanoate:NADP+ oxidoreductase, EC 1.1.1.86
   (R)-2,3-Dihydroxy-3-methylpentanoate + NADP+ <-> (R)-3-Hydroxy-3-methyl-2-oxopentanoate + H+ + NADPH  (cytosol)
   Genes: 0000000.0.peg.1545

21. ketol-acid reductoisomerase (2-Acetolactate), EC 1.1.1.86
   (S)-2-Aceto-2-hydroxybutanoate + H+ + NADPH <-> (R)-2,3-Dihydroxy-3-methylpentanoate + NADP+  (cytosol)
   Genes: 469588.3.peg.1545

22. Dihydroxy-acid dehydratase (2,3-dihydroxy-3-methylpentanoate), EC 4.2.1.9
   (R)-2,3-Dihydroxy-3-methylpentanoate -> 3-methyl-2-oxopentanoate + H2O  (cytosol)
   Genes: 469588.3.peg.1541

23. Lipoamide synthase, EC 1.2.4.1
   S-Acetyldihydrolipoamide + Thiamine diphosphate -> Hydroxy ethyl Thiamin diphosphate + lipoamide  (cytosol)

24. Valine oxidation by gut bacteria
   4 H2O + 5 L-valine -> CO2 + H+ + 6 Isobutyrate, 2-Methylpropanoate + 5 Ammonium  (cytosol)